Biopterin metabolism in an organism or community that the file does not name
Subsystem of blankName (saezlab/metabo-usecases), a genome-scale metabolic model of an organism or community that the file does not name. It holds 27 reactions and 11 genes.

1. GTP 7,8-8,9-dihydrolase, EC 3.5.4.16
   GTP + H2O -> 6-[(1S,2R)-1,2-dihydroxy-3-triphosphooxypropyl]-7,8-dihydropterin + formate + H+  (cytosol)
   Genes: Gch1
   Evidence: PMID 10727395

2. 2-amino-4-hydroxy-6-(erythro-1,2,3-trihydroxypropyl) dihydropteridine triphosphate lyase, EC 4.2.3.12
   6-[(1S,2R)-1,2-dihydroxy-3-triphosphooxypropyl]-7,8-dihydropterin -> 6-pyruvoyltetrahydropterin + triphosphate  (cytosol)
   Genes: Pts
   Evidence: PMID 7493990

3. tetrahydrobiopterin:NADP+ oxidoreductase (6-pyruvoyltetrahydropterin-forming), EC 1.1.1.153
   6-pyruvoyltetrahydropterin + 2 H+ + 2 NADPH <-> 2 NADP+ + tetrahydrobiopterin  (cytosol)
   Genes: Spr

4. 5,6,7,8-tetrahydrobiopterin:NADP+ oxidoreductase, EC 1.5.1.34
   dihydrobiopterin + H+ + NADPH <-> NADP+ + tetrahydrobiopterin  (cytosol)
   Genes: Qdpr
   Evidence: PMID 7317032

5. L-Tryptophan, Tetrahydrobiopterin:Oxygen Oxidoreductase (5-Hydroxylating), EC 1.14.16.4
   O2 + tetrahydrobiopterin + tryptophan -> 5-hydroxy-L-tryptophan + dihydrobiopterin + H2O  (cytosol)
   Genes: Tph1 or Tph2

6. MAR08740
   5-methyl-THF + dihydrobiopterin -> 5,10-methylene-THF + H+ + tetrahydrobiopterin  (cytosol)

7. 6-Lactoyl-5,6,7,8-tetrahydropterin:NADP+ 2'-oxidoreductase, EC 1.1.1.153, 1.1.1.220
   6-pyruvoyltetrahydropterin + H+ + NADPH -> 6-lactoyl-5,6,7,8-tetrahydropterin + NADP+  (cytosol)
   Genes: Spr
   Evidence: PMID 1883349, 2511841

8. tetrahydrobiopterin:NADP+ oxidoreductase, EC 1.1.1.153
   6-lactoyl-5,6,7,8-tetrahydropterin + H+ + NADPH -> NADP+ + tetrahydrobiopterin  (cytosol)
   Genes: Spr
   Evidence: PMID 1883349

9. 7,8-dihydroneopterin-3'-triphosphate phosphohydrolase (alkaline optimum), EC 3.1.3.1
   6-[(1S,2R)-1,2-dihydroxy-3-triphosphooxypropyl]-7,8-dihydropterin + 3 H2O -> dihydroneopterin + 2 H+ + 3 Pi  (cytosol)
   Genes: Akp3 or Alpi or Alpl
   Evidence: PMID 1730777

10. 2-amino-4-hydroxy-6-(erythro-1,2,3-trihydroxypropyl) dihydropteridine triphosphate hydrolase, EC 3.5.4.16
   2,5-diamino-6-(5-triphosphoryl-3,4-trihydroxy-2-oxopentyl)-amino-4-oxopyrimidine <-> 6-[(1S,2R)-1,2-dihydroxy-3-triphosphooxypropyl]-7,8-dihydropterin + H2O  (cytosol)
   Genes: Gch1
   Evidence: PMID 10727395

11. formamidopyrimidine nucleoside triphosphate amidohydrolase, EC 3.5.4.16
   2,5-diaminopyrimidine nucleoside triphosphate + formate + H+ <-> formamidopyrimidine nucleoside triphosphate + H2O  (cytosol)
   Genes: Gch1
   Evidence: PMID 10727395

12. GTP 7,8-8,9-dihydrolase, EC 3.5.4.16
   GTP + H2O -> 6-[(1S,2R)-1,2-dihydroxy-3-triphosphooxypropyl]-7,8-dihydropterin + formate + H+  (nucleus)
   Genes: Gch1
   Evidence: PMID 10727395

13. 2-amino-4-hydroxy-6-(erythro-1,2,3-trihydroxypropyl) dihydropteridine triphosphate hydrolase, EC 3.5.4.16
   2,5-diamino-6-(5-triphosphoryl-3,4-trihydroxy-2-oxopentyl)-amino-4-oxopyrimidine <-> 6-[(1S,2R)-1,2-dihydroxy-3-triphosphooxypropyl]-7,8-dihydropterin + H2O  (nucleus)
   Genes: Gch1
   Evidence: PMID 10727395

14. 2-amino-4-hydroxy-6-(erythro-1,2,3-trihydroxypropyl) dihydropteridine triphosphate lyase, EC 4.2.3.12
   6-[(1S,2R)-1,2-dihydroxy-3-triphosphooxypropyl]-7,8-dihydropterin -> 6-pyruvoyltetrahydropterin + triphosphate  (nucleus)
   Genes: Pts

15. tetrahydrobiopterin:NADP+ oxidoreductase (6-pyruvoyltetrahydropterin-forming), EC 1.1.1.153
   6-pyruvoyltetrahydropterin + 2 H+ + 2 NADPH -> 2 NADP+ + tetrahydrobiopterin  (nucleus)
   Genes: Spr

16. formamidopyrimidine nucleoside triphosphate amidohydrolase, EC 3.5.4.16
   2,5-diaminopyrimidine nucleoside triphosphate + formate + H+ <-> formamidopyrimidine nucleoside triphosphate + H2O  (nucleus)
   Genes: Gch1
   Evidence: PMID 10727395

17. GTP 8,9-hydrolase, EC 3.5.4.16
   GTP + H2O -> formamidopyrimidine nucleoside triphosphate  (cytosol)
   Genes: Gch1
   Evidence: PMID 10727395

18. GTP 8,9-hydrolase, EC 3.5.4.16
   GTP + H2O -> formamidopyrimidine nucleoside triphosphate  (nucleus)
   Genes: Gch1
   Evidence: PMID 10727395

19. MAR04539, EC 4.2.1.96
   4alpha-hydroxytetrahydrobiopterin <-> H2O + O2-4a-cyclic-tetrahydrobiopterin  (cytosol)
   Genes: Pcbd1 or Pcbd2
   Evidence: PMID 10727395, 8921004, 10727395, 10727395, 10727395

20. MAR04541, EC 4.2.1.96
   O2-4a-cyclic-tetrahydrobiopterin <-> quinonoid dihydrobiopterin  (cytosol)
   Genes: Pcbd1 or Pcbd2

21. 4a-hydroxytetrahydrobiopterin hydro-lyase, EC 4.2.1.96
   4alpha-hydroxytetrahydrobiopterin <-> H2O + quinonoid dihydrobiopterin  (cytosol)
   Genes: Pcbd1 or Pcbd2
   Evidence: PMID 1988938, 1355046, 10727395

22. MAR04540, EC 4.2.1.96
   4alpha-hydroxytetrahydrobiopterin <-> H2O + O2-4a-cyclic-tetrahydrobiopterin  (nucleus)
   Genes: Pcbd1 or Pcbd2
   Evidence: PMID 10727395, 8921004, 10727395, 10727395, 10727395

23. MAR04542, EC 4.2.1.96
   O2-4a-cyclic-tetrahydrobiopterin <-> quinonoid dihydrobiopterin  (nucleus)
   Genes: Pcbd1 or Pcbd2
   Evidence: PMID 8921004

24. 4a-hydroxytetrahydrobiopterin hydro-lyase, EC 4.2.1.96
   4alpha-hydroxytetrahydrobiopterin <-> H2O + quinonoid dihydrobiopterin  (nucleus)
   Genes: Pcbd1 or Pcbd2
   Evidence: PMID 1988938, 1355046, 10727395

25. 2,5-diaminopyrimidine nucleoside triphosphate mutase, EC 3.5.4.16
   2,5-diamino-6-(5-triphosphoryl-3,4-trihydroxy-2-oxopentyl)-amino-4-oxopyrimidine <-> 2,5-diaminopyrimidine nucleoside triphosphate  (cytosol)
   Genes: Gch1
   Evidence: PMID 10727395

26. 2,5-diaminopyrimidine nucleoside triphosphate mutase, EC 3.5.4.16
   2,5-diamino-6-(5-triphosphoryl-3,4-trihydroxy-2-oxopentyl)-amino-4-oxopyrimidine <-> 2,5-diaminopyrimidine nucleoside triphosphate  (nucleus)
   Genes: Gch1
   Evidence: PMID 10727395

27. 4a-hydroxytetrahydrobiopterin hydro-lyase, EC 4.2.1.96
   4alpha-hydroxytetrahydrobiopterin -> dihydrobiopterin + H2O  (cytosol)
   Genes: Pcbd1 or Pcbd2

Genes: Gch1, Pts, Spr, Qdpr, Pcbd1, Pcbd2, Akp3, Alpi, Alpl, Tph1, Tph2